One subsystem of 1287308.0 (lanl/friendlyNets), a genome-scale metabolic model of Mesorhizobium sp. LSHC440B00: 5 reactions and 15 genes.
The model file names no subsystems; reactions are grouped by the subsystem or pathway that their identifiers have in BiGG, VMH, KEGG or MetaCyc, so a group may be only a fragment of its pathway.

reaction | equation | compartment | EC | gene rule | PMID
glycerol:NAD+ 2-oxidoreductase | NAD + Glycerol <-> Glycerone + NADH + H+ | cytosol | 1.1.1.6 | ESX31652.1 | -
ATP:glycerone phosphotransferase | ATP + Glycerone -> ADP + H+ + Glycerone-phosphate | cytosol | 2.7.1.29 | ESX29835.1 or ESX30650.1 or ESX29836.1 | -
ATP:glycerol 3-phosphotransferase | ATP + Glycerol -> ADP + H+ + Glycerol-3-phosphate | cytosol | 2.7.1.30 | ESX31379.1 | -
Glycerol:NAD+ oxidoreductase | NAD + Glycerol <-> NADH + H+ + D-Glyceraldehyde | cytosol | 1.1.1.-, 1.1.1.1, 1.1.1.21 | ESX28852.1 or ESX24222.1 or ESX29766.1 or ESX24237.1 or ESX25904.1 or ESX31905.1 | -
D-Glyceraldehyde:NAD+ oxidoreductase | H2O + NAD + D-Glyceraldehyde -> NADH + 2 H+ + Glycerate | cytosol | 1.2.1.3 | ESX29492.1 or ESX32518.1 or ESX28957.1 or ESX28913.1 | -

Genes: ESX31652.1, ESX31379.1, ESX28852.1, ESX24222.1, ESX29766.1, ESX24237.1, ESX25904.1, ESX31905.1, ESX29835.1, ESX30650.1, ESX29836.1, ESX29492.1, ESX32518.1, ESX28957.1, ESX28913.1

Subsystem: Glycerolipid metabolism